One subsystem of 180295.0 (lanl/friendlyNets), a genome-scale metabolic model of Atopostipes suicloacalis: 6 reactions and 4 genes.
The model file names no subsystems; reactions are grouped by the subsystem or pathway that their identifiers have in BiGG, VMH, KEGG or MetaCyc, so a group may be only a fragment of its pathway.

1. UDP-N-acetylmuramoyl-L-alanyl-D-glutamyl-L-lysine:alanyl-D-alanine, EC 6.3.2.10
   Ala-Ala + UDP-N-acetylmuramoyl-L-alanyl-gamma-D-glutamyl-L-lysine + ATP -> ADP + Phosphate + H+ + UDPMurAc(oyl-L-Ala-D-gamma-Glu-L-Lys-D-Ala-D-Ala)  (cytosol)
   Genes: SHF04733.1

2. UDPMurAc(oyl-L-Ala-D-gamma-Glu-L-Lys-D-Ala-D-Ala):undecaprenyl-phosphate phospho-N-acetylmuramoyl-pentapeptide-transferase, EC 2.7.8.13
   Undecaprenylphosphate + UDPMurAc(oyl-L-Ala-D-gamma-Glu-L-Lys-D-Ala-D-Ala) <-> MurAc(oyl-L-Ala-D-gamma-Glu-L-Lys-D-Ala-D-Ala)-diphospho- undecaprenol + UMP  (cytosol)
   Genes: SHE37833.1

3. UDP-N-acetylmuramoyl-L-alanyl-gamma-D-glutamyl-meso-2,6-diaminopimeloyl-D-alanyl-D-alanine:undecaprenyl-phosphate phospho-N-acetylmuramoyl-pentapeptide-transferase, EC 2.7.8.13
   UDP-N-acetylmuramoyl-L-alanyl-D-glutamyl-6-carboxy-L-lysyl-D-alanyl- D-alanine + Undecaprenylphosphate <-> UMP + Undecaprenyl-diphospho-N-acetylmuramoyl-L-alanyl-D-glutamyl-meso-2-6-diaminopimeloyl-D-alanyl-D-alanine  (cytosol)
   Genes: SHE37833.1

4. UDP-N-acetyl-D-glucosamine:undecaprenyl-diphospho-N-acetylmuramoyl-L-alanyl-gamma-D-glutamyl-meso-2,6-diaminopimeloyl-D-alanyl-D-alanine 4-beta-N-acetylglucosaminlytransferase, EC 2.4.1.227
   UDP-N-acetylglucosamine + Undecaprenyl-diphospho-N-acetylmuramoyl-L-alanyl-D-glutamyl-meso-2-6-diaminopimeloyl-D-alanyl-D-alanine <-> UDP + Undecaprenyl-diphospho-N-acetylmuramoyl--N-acetylglucosamine-L-ala-D-glu-meso-2-6-diaminopimeloyl-D-ala-D-ala  (cytosol)
   Genes: SHE37892.1

5. UDP-N-acetyl-D-glucosamine:N-acetyl-alpha-D-muramyl(oyl-L-Ala-gamma-D-Glu-L-Lys-D-Ala-D-Ala)-diphosphoundecaprenol 4-beta-N-acetylglucosaminlytransferase, EC 2.4.1.227
   UDP-N-acetylglucosamine + MurAc(oyl-L-Ala-D-gamma-Glu-L-Lys-D-Ala-D-Ala)-diphospho- undecaprenol <-> Undecaprenyl-diphospho-N-acetylmuramoyl-(N-acetylglucosamine)-L-alanyl-gamma-D-glutamyl-L-lysyl-D-alanyl-D-alanine + UDP  (cytosol)
   Genes: SHE37892.1

6. Undecaprenyl-diphosphate phosphohydrolase, EC 3.6.1.27
   H2O + Bactoprenyl diphosphate -> Phosphate + 2 H+ + Undecaprenylphosphate  (cytosol)
   Genes: SHE53041.1

Subsystem: Peptidoglycan biosynthesis